One subsystem of Pichia stipitis (ModelSEED/ModelSEEDDatabase), a genome-scale metabolic model of Scheffersomyces stipitis: 12 reactions.

1. acyl-[acyl-carrier-protein] desaturase
   NADPH + Oxygen + Hexadecanoyl-[acp] ⇌ 2 H2O + NADP+ + Hexadecenoyl-[acyl-carrier protein]  (c)

2. acyl-ACP-hydrolase
   H2O + Hexadecenoyl-[acyl-carrier protein] → Acyl-carrier protein + (9Z)-Hexadecenoic acid  (c)

3. long-chain fatty-acyl-acp hydrolase
   H2O + (9Z,12Z)-Octadecadienoyl-[acp] ⇌ Acyl-carrier protein + (9Z,12Z)-Octadecadienoic acid  (c)

4. Long chain fatty acyl-CoA synthetase
   ATP + CoA + (9Z,12Z)-Octadecadienoic acid → Diphosphate + AMP + (9Z,12Z)-Octadecadienoyl-CoA  (c)

5. Trans-2-enoyl-CoA reductase
   H+ + NADPH + (2E)-Octadecenoyl-[acp] → NADP+ + Stearoyl-[acp]  (c)

6. steroyl-acp hydrolase
   2 H+ + Oxygen + 2 Ferrocytochrome b5 + Stearoyl-[acp] → 2 H2O + 2 Ferricytochrome b5 + (9Z)-Octadecenoyl-[acp]  (c)

7. acyl-[acyl-carrier-protein] desaturase
   NADPH + Oxygen + (9Z)-Octadecenoyl-[acp] → 2 H2O + NADP+ + (9Z,12Z)-Octadecadienoyl-[acp]  (c)

8. acyl-[acyl-carrier-protein] desaturase
   NADPH + Oxygen + (9Z,12Z)-Octadecadienoyl-[acp] → 2 H2O + NADP+ + (9Z,12Z,15Z)-Octadecatrienoyl-[acp]  (c)

9. long-chain fatty-acyl-acp hydrolase
   H2O + (9Z,12Z,15Z)-Octadecatrienoyl-[acp] → (9Z,12Z,15Z)-Octadecatrienoic acid + Acyl-carrier protein  (c)

10. Long chain fatty acyl-CoA synthetase
   ATP + CoA + (9Z,12Z,15Z)-Octadecatrienoic acid → Diphosphate + AMP + (9Z,12Z,15Z)-Octadecatrienoyl-CoA  (c)

11. (9Z)-Octadecenoyl-acp hydrolase
   H2O + (9Z)-Octadecenoyl-[acp] → Acyl-carrier protein + (9Z)-Octadecenoic acid  (c)

12. Long chain fatty acyl-CoA synthetase
   ATP + CoA + (9Z)-Octadecenoic acid → Diphosphate + AMP + (9Z)-Octadecenoyl-CoA  (c)

Subsystem: Biosynthesis of unsaturated fatty acids